Pathway: Nucleotide metabolism - Escherichia coli O157:H7 EDL933 (EHEC)
KEGG pathway ece01232
Organism: Escherichia coli O157:H7 EDL933 (EHEC) (Prokaryotes > Bacteria > Enterobacteria > Escherichia)
Projected from a reference pathway through KEGG orthologs, so not all of it need apply to this organism.
Class: Pathway map

## Deoxyribonucleotide biosynthesis, ADP/GDP/CDP/UDP => dATP/dGTP/dCTP/dUTP (module M00053, complete in this genome)
(1) ADP => dADP. dADP + Thioredoxin disulfide + H2O <=> Thioredoxin + ADP (R02017, EC 1.17.4.1). Catalysed by ribonucleoside-diphosphate reductase alpha chain: nrdA (Z3489), nrdE (Z3977); ribonucleoside-diphosphate reductase beta chain: nrdB (Z3491), nrdF (Z3978).
(2) dADP <=> dATP. ATP + dADP <=> ADP + dATP (R01137, EC 2.7.4.6). Catalysed by nucleoside-diphosphate kinase: ndk (Z3781).
(3) New starting compound: GDP => dGDP. dGDP + Thioredoxin disulfide + H2O <=> GDP + Thioredoxin (R02019, EC 1.17.4.1). Catalysed by ribonucleoside-diphosphate reductase alpha chain: nrdA, nrdE; ribonucleoside-diphosphate reductase beta chain: nrdB, nrdF.
(4) dGDP <=> dGTP. ATP + dGDP <=> ADP + dGTP (R01857, EC 2.7.4.6). Catalysed by nucleoside-diphosphate kinase: ndk.
(5) New starting compound: CDP => dCDP. dCDP + Thioredoxin disulfide + H2O <=> Thioredoxin + CDP (R02024, EC 1.17.4.1). Catalysed by ribonucleoside-diphosphate reductase alpha chain: nrdA, nrdE; ribonucleoside-diphosphate reductase beta chain: nrdB, nrdF.
(6) dCDP <=> dCTP. ATP + dCDP <=> ADP + dCTP (R02326, EC 2.7.4.6). Catalysed by nucleoside-diphosphate kinase: ndk.
(7) New starting compound: UDP <=> dUDP. dUDP + Thioredoxin disulfide + H2O <=> Thioredoxin + UDP (R02018, EC 1.17.4.1). Catalysed by ribonucleoside-diphosphate reductase alpha chain: nrdA, nrdE; ribonucleoside-diphosphate reductase beta chain: nrdB, nrdF.
(8) dUDP <=> dUTP. ATP + dUDP <=> ADP + dUTP (R02331, EC 2.7.4.6). Catalysed by nucleoside-diphosphate kinase: ndk.

## Pyrimidine deoxyribonucleotide biosynthesis, UDP => dTTP (module M00938, complete in this genome)
(1) UDP <=> dUDP. Reaction R02018 (nrdA, nrdE, nrdB, nrdF), as in step 7 of module M00053.
(2) dUDP <=> dUTP. Reaction R02331 (ndk), as in step 8 of module M00053.
(3) dUTP => dUMP. dUTP + H2O <=> dUMP + Diphosphate (R02100, EC 3.6.1.23). Catalysed by dUTP diphosphatase: dut (Z5064).
(4) dUMP => dTMP. dUMP + 5,10-Methylenetetrahydrofolate <=> Dihydrofolate + dTMP (R02101, EC 2.1.1.45). Catalysed by thymidylate synthase: thyA (Z4144).
(5) dTMP => dTDP. ATP + dTMP <=> ADP + dTDP (R02094, EC 2.7.4.9). Catalysed by dTMP kinase: tmk (Z1737).
(6) dTDP <=> dTTP. ATP + dTDP <=> ADP + dTTP (R02093, EC 2.7.4.6). Catalysed by nucleoside-diphosphate kinase: ndk.

## Guanine ribonucleotide biosynthesis, IMP => GDP,GTP (module M00050, complete in this genome)
(1) IMP => Xanthosine 5'-phosphate. IMP + NAD+ + H2O <=> Xanthosine 5'-phosphate + NADH + H+ (R01130, EC 1.1.1.205). Catalysed by IMP dehydrogenase: guaB (Z3772).
(2) Xanthosine 5'-phosphate => GMP. ATP + Xanthosine 5'-phosphate + Ammonia <=> AMP + Diphosphate + GMP (R01230, EC 6.3.5.2). Catalysed by GMP synthase (glutamine-hydrolysing): guaA (Z3771). Alternatively: ATP + Xanthosine 5'-phosphate + L-Glutamine + H2O <=> AMP + Diphosphate + GMP + L-Glutamate (R01231, EC 6.3.5.2). Catalysed by GMP synthase (glutamine-hydrolysing): guaA.
(3) GMP <=> GDP. ATP + GMP <=> ADP + GDP (R00332, EC 2.7.4.8). Catalysed by guanylate kinase: gmk (Z5074).
(4) GDP <=> GTP. ATP + GDP <=> ADP + GTP (R00330, EC 2.7.4.6). Catalysed by nucleoside-diphosphate kinase: ndk.

## Pyrimidine ribonucleotide biosynthesis, UMP => UDP/UTP,CDP/CTP (module M00052, complete in this genome)
(1) UMP <=> UDP. ATP + UMP <=> ADP + UDP (R00158, EC 2.7.4.22). Catalysed by uridylate kinase: pyrH (Z0182).
(2) UDP <=> UTP. ATP + UDP <=> ADP + UTP (R00156, EC 2.7.4.6). Catalysed by nucleoside-diphosphate kinase: ndk.
(3) UTP => CTP. ATP + UTP + Ammonia <=> ADP + Orthophosphate + CTP (R00571, EC 6.3.4.2). Catalysed by CTP synthase: pyrG (Z4095). Alternatively: ATP + UTP + L-Glutamine + H2O <=> ADP + Orthophosphate + CTP + L-Glutamate (R00573, EC 6.3.4.2). Catalysed by CTP synthase: pyrG.
(4) CTP <=> CDP. ATP + CDP <=> ADP + CTP (R00570, EC 2.7.4.6). Catalysed by nucleoside-diphosphate kinase: ndk.

## Adenine ribonucleotide degradation, AMP => Urate (module M00958, complete in this genome)
(1) AMP => IMP. Reaction R00181. No gene is listed for this step.
(2) IMP => Inosine. IMP + H2O <=> Inosine + Orthophosphate (R01126, EC 3.1.3.5, 3.1.3.-). Catalysed by 5'-nucleotidase: nagD (Z0822); 5'/3'-nucleotidase: surE (Z4052); 5'-nucleotidase / UDP-sugar diphosphatase: ushA (Z0599); GMP/IMP 5'-nucleotidase: yrfG (Z4753).
(3) From the substrate of step 1: AMP => Adenosine. AMP + H2O <=> Adenosine + Orthophosphate (R00183, EC 3.1.3.5). Catalysed by 5'-nucleotidase: nagD; 5'/3'-nucleotidase: surE; 5'-nucleotidase / UDP-sugar diphosphatase: ushA.
(4) Adenosine => Inosine. Adenosine + H2O <=> Inosine + Ammonia (R01560, EC 3.5.4.4). Catalysed by adenosine deaminase: add (Z2628); purine-nucleoside/S-methyl-5'-thioadenosine phosphorylase / adenosine deaminase: yfiH (Z3887).
(5) Inosine <=> Hypoxanthine. Inosine + Orthophosphate <=> Hypoxanthine + alpha-D-Ribose 1-phosphate (R01863, EC 2.4.2.1). Catalysed by purine-nucleoside phosphorylase: deoD (Z5986); purine-nucleoside/S-methyl-5'-thioadenosine phosphorylase / adenosine deaminase: yfiH; purine/pyrimidine-nucleoside phosphorylase: yaiE (Z0487).
(6) Hypoxanthine => Xanthine. Hypoxanthine + NAD+ + H2O <=> Xanthine + NADH + H+ (R01768, EC 1.17.1.4). Catalysed by xanthine dehydrogenase molybdenum-binding subunit: Z4205; xanthine dehydrogenase YagR molybdenum-binding subunit: yagR (Z0350); xanthine dehydrogenase YagS FAD-binding subunit: yagS (Z0351); xanthine dehydrogenase FAD-binding subunit: ygeT (Z4206); xanthine dehydrogenase iron-sulfur-binding subunit: Z4207; xanthine dehydrogenase YagT iron-sulfur-binding subunit: yagT (Z0352).
(7) Xanthine => Urate. Xanthine + NAD+ + H2O <=> Urate + NADH + H+ (R02103, EC 1.17.1.4). Catalysed by xanthine dehydrogenase molybdenum-binding subunit: Z4205; xanthine dehydrogenase YagR molybdenum-binding subunit: yagR; xanthine dehydrogenase YagS FAD-binding subunit: yagS; xanthine dehydrogenase FAD-binding subunit: ygeT; xanthine dehydrogenase iron-sulfur-binding subunit: Z4207; xanthine dehydrogenase YagT iron-sulfur-binding subunit: yagT.

## Adenine ribonucleotide biosynthesis, IMP => ADP,ATP (module M00049, complete in this genome)
(1) IMP => N6-(1,2-Dicarboxyethyl)-AMP. GTP + IMP + L-Aspartate <=> GDP + Orthophosphate + N6-(1,2-Dicarboxyethyl)-AMP (R01135, EC 6.3.4.4). Catalysed by adenylosuccinate synthase: purA (Z5784).
(2) N6-(1,2-Dicarboxyethyl)-AMP => AMP. N6-(1,2-Dicarboxyethyl)-AMP <=> Fumarate + AMP (R01083, EC 4.3.2.2). Catalysed by adenylosuccinate lyase: purB (Z1860).
(3) AMP <=> ADP. ATP + AMP <=> 2 ADP (R00127, EC 2.7.4.3). Catalysed by adenylate kinase: adk (Z0591).
(4) ADP <=> ATP. ATP + NDP <=> ADP + Nucleoside triphosphate (R00331, EC 2.7.4.6). Catalysed by nucleoside-diphosphate kinase: ndk.

## Guanine ribonucleotide degradation, GMP => Urate (module M00959, complete in this genome)
(1) GMP => Guanosine. GMP + H2O <=> Guanosine + Orthophosphate (R01227, EC 3.1.3.5, 3.1.3.-). Catalysed by 5'-nucleotidase: nagD; 5'/3'-nucleotidase: surE; 5'-nucleotidase / UDP-sugar diphosphatase: ushA; GMP/IMP 5'-nucleotidase: yrfG.
(2) Guanosine <=> Guanine. Guanosine + Orthophosphate <=> Guanine + alpha-D-Ribose 1-phosphate (R02147, EC 2.4.2.1). Catalysed by purine-nucleoside phosphorylase: deoD; purine-nucleoside/S-methyl-5'-thioadenosine phosphorylase / adenosine deaminase: yfiH; purine/pyrimidine-nucleoside phosphorylase: yaiE.
(3) Guanine => Xanthine. Guanine + H2O <=> Xanthine + Ammonia (R01676, EC 3.5.4.3). Catalysed by guanine deaminase: ygfP (Z4222).
(4) Xanthine => Urate. Reaction R02103 (Z4205, yagR, yagS, ygeT, Z4207, yagT), as in step 7 of module M00958.

## Further reactions
AMP => Adenine. AMP + H2O <=> Adenine + D-Ribose 5-phosphate (R00182, EC 3.2.2.4). Catalysed by AMP nucleosidase: amn (Z3139); pyrimidine/purine-5'-nucleotide nucleosidase: ygdH (Z4112).
Adenine <=> AMP. AMP + Diphosphate <=> Adenine + 5-Phospho-alpha-D-ribose 1-diphosphate (R00190, EC 2.4.2.7). Catalysed by adenine phosphoribosyltransferase: apt (Z0586).
Adenine => Hypoxanthine. Adenine + H2O <=> Hypoxanthine + Ammonia (R01244, EC 3.5.4.2). Catalysed by adenine deaminase: yicP (Z5155).
Hypoxanthine => IMP. IMP + Diphosphate <=> Hypoxanthine + 5-Phospho-alpha-D-ribose 1-diphosphate (R01132, EC 2.4.2.8). Catalysed by hypoxanthine phosphoribosyltransferase: hpt (Z0136).
GMP => IMP. IMP + Ammonia + NADP+ <=> GMP + NADPH + H+ (R01134, EC 1.7.1.7). Catalysed by GMP reductase: guaC (Z0114).
dGTP => Deoxyguanosine. dGTP + H2O <=> Deoxyguanosine + Triphosphate (R01856, EC 3.1.5.1). Catalysed by dGTPase: dgt (Z0171).
dGMP => Deoxyguanosine. dGMP + H2O <=> Deoxyguanosine + Orthophosphate (R01968, EC 3.1.3.5, 3.1.3.89). Catalysed by 5'-nucleotidase: nagD; 5'/3'-nucleotidase: surE; 5'-deoxynucleotidase: Z3552; 5'-nucleotidase / UDP-sugar diphosphatase: ushA.
Deoxyguanosine <=> Guanine. Deoxyguanosine + Orthophosphate <=> Guanine + 2-Deoxy-D-ribose 1-phosphate (R01969, EC 2.4.2.1). Catalysed by purine-nucleoside phosphorylase: deoD.
Guanine => GMP. GMP + Diphosphate <=> Guanine + 5-Phospho-alpha-D-ribose 1-diphosphate (R01229, EC 2.4.2.22, 2.4.2.8). Catalysed by hypoxanthine phosphoribosyltransferase: hpt; xanthine phosphoribosyltransferase: gpt (Z0299).
dGMP <=> dGDP. ATP + dGMP <=> ADP + dGDP (R02090, EC 2.7.4.8). Catalysed by guanylate kinase: gmk.
CMP => Cytosine. CMP + H2O <=> Cytosine + D-Ribose 5-phosphate (R00510, EC 3.2.2.10). Catalysed by pyrimidine/purine-5'-nucleotide nucleosidase: ygdH.
Cytosine => Uracil. Cytosine + H2O <=> Uracil + Ammonia (R00974, EC 3.5.4.1). Catalysed by cytosine/creatinine deaminase: codA (Z0433).
Uracil => UMP. UMP + Diphosphate <=> Uracil + 5-Phospho-alpha-D-ribose 1-diphosphate (R00966, EC 2.4.2.9). Catalysed by uracil phosphoribosyltransferase: upp (Z3761).
UMP => Uridine. UMP + H2O <=> Uridine + Orthophosphate (R00963, EC 3.1.3.5, 3.1.3.-). Catalysed by 5'-nucleotidase: nagD; 5'/3'-nucleotidase: surE; pyrimidine 5'-nucleotidase: yjjG (Z5975); 5'-nucleotidase / UDP-sugar diphosphatase: ushA.
Uridine => UMP. ATP + Uridine <=> ADP + UMP (R00964, EC 2.7.1.48). Catalysed by uridine kinase: udk (Z3234).
UMP => Uracil. UMP + H2O <=> Uracil + D-Ribose 5-phosphate (R12955, EC 3.2.2.10). Catalysed by pyrimidine/purine-5'-nucleotide nucleosidase: ygdH.
Uridine => UMP. GTP + Uridine <=> GDP + UMP (R00968, EC 2.7.1.48). Catalysed by uridine kinase: udk.
Uridine => Uracil. Uridine + H2O <=> Uracil + D-Ribose (R01080, EC 3.2.2.8). Catalysed by pyrimidine-specific ribonucleoside hydrolase: ybeK (Z0801); ribosylpyrimidine nucleosidase: yeiK (Z3419); non-specific riboncleoside hydrolase: yaaF (Z0035).
Uridine <=> Uracil. Uridine + Orthophosphate <=> Uracil + alpha-D-Ribose 1-phosphate (R01876, EC 2.4.2.2, 2.4.2.3). Catalysed by uridine phosphorylase: udp (Z5353); purine/pyrimidine-nucleoside phosphorylase: yaiE.
CMP => Cytidine. CMP + H2O <=> Cytidine + Orthophosphate (R00511, EC 3.1.3.5, 3.1.3.-). Catalysed by 5'-nucleotidase: nagD; 5'/3'-nucleotidase: surE; pyrimidine 5'-nucleotidase: yjjG; 5'-nucleotidase / UDP-sugar diphosphatase: ushA.
Cytidine => CMP. ATP + Cytidine <=> ADP + CMP (R00513, EC 2.7.1.48). Catalysed by uridine kinase: udk.
CMP <=> CDP. ATP + CMP <=> ADP + CDP (R00512, EC 2.7.4.25). Catalysed by CMP/dCMP kinase: cmk (Z1256).
Cytidine => CMP. GTP + Cytidine <=> GDP + CMP (R00517, EC 2.7.1.48). Catalysed by uridine kinase: udk.
Cytidine => Uridine. Cytidine + H2O <=> Uridine + Ammonia (R01878, EC 3.5.4.5). Catalysed by cytidine deaminase: cdd (Z3398).
Cytidine => Cytosine. Cytidine + H2O <=> Cytosine + D-Ribose (R02137, EC 3.2.2.8). Catalysed by pyrimidine-specific ribonucleoside hydrolase: ybeK; ribosylpyrimidine nucleosidase: yeiK; non-specific riboncleoside hydrolase: yaaF.
Cytidine <=> Cytosine. Cytidine + Orthophosphate <=> Cytosine + alpha-D-Ribose 1-phosphate (R02296, EC 2.4.2.2). Catalysed by purine/pyrimidine-nucleoside phosphorylase: yaiE.
dCTP => dCMP. dCTP + H2O <=> dCMP + Diphosphate (R01668, EC 3.6.1.65). Catalysed by (d)CTP diphosphatase: Z2791.
dUMP => dUDP. ATP + dUMP <=> ADP + dUDP (R02098, EC 2.7.4.9). Catalysed by dTMP kinase: tmk.
dUMP => Deoxyuridine. dUMP + H2O <=> Deoxyuridine + Orthophosphate (R02102, EC 3.1.3.5, 3.1.3.89, 3.1.3.-). Catalysed by 5'-nucleotidase: nagD; 5'/3'-nucleotidase: surE; 5'-deoxynucleotidase: Z3552; pyrimidine 5'-nucleotidase: yjjG; 5'-nucleotidase / UDP-sugar diphosphatase: ushA.
Deoxyuridine => dUMP. ATP + Deoxyuridine <=> ADP + dUMP (R02099, EC 2.7.1.21). Catalysed by thymidine kinase: tdk (Z2015).
dCMP => Deoxycytidine. dCMP + H2O <=> Deoxycytidine + Orthophosphate (R01664, EC 3.1.3.5, 3.1.3.89, 3.1.3.-). Catalysed by 5'-nucleotidase: nagD; 5'/3'-nucleotidase: surE; 5'-deoxynucleotidase: Z3552; pyrimidine 5'-nucleotidase: yjjG; 5'-nucleotidase / UDP-sugar diphosphatase: ushA.
dCMP <=> dCDP. ATP + dCMP <=> ADP + dCDP (R01665, EC 2.7.4.25). Catalysed by CMP/dCMP kinase: cmk.
Deoxycytidine => Deoxyuridine. Deoxycytidine + H2O <=> Deoxyuridine + Ammonia (R02485, EC 3.5.4.5). Catalysed by cytidine deaminase: cdd.
dCTP => dUTP. dCTP + H2O <=> dUTP + Ammonia (R02325, EC 3.5.4.13). Catalysed by dCTP deaminase: dcd (Z3233).
dTMP => Thymidine. dTMP + H2O <=> Thymidine + Orthophosphate (R01569, EC 3.1.3.5, 3.1.3.89, 3.1.3.-). Catalysed by 5'-nucleotidase: nagD; 5'/3'-nucleotidase: surE; 5'-deoxynucleotidase: Z3552; pyrimidine 5'-nucleotidase: yjjG; 5'-nucleotidase / UDP-sugar diphosphatase: ushA.
Thymidine => dTMP. ATP + Thymidine <=> ADP + dTMP (R01567, EC 2.7.1.21). Catalysed by thymidine kinase: tdk.
dTMP => Thymine. dTMP + H2O <=> Thymine + 2-Deoxy-D-ribose 1-phosphate (R12956, EC 3.2.2.10). Catalysed by pyrimidine/purine-5'-nucleotide nucleosidase: ygdH.
Thymidine <=> Thymine. Thymidine + Orthophosphate <=> Thymine + 2-Deoxy-D-ribose 1-phosphate (R01570, EC 2.4.2.2, 2.4.2.4). Catalysed by thymidine phosphorylase: deoA (Z5984); purine/pyrimidine-nucleoside phosphorylase: yaiE.
dTTP => dTMP. dTTP + H2O <=> dTMP + Diphosphate (R11323, EC 3.6.1.9, 3.6.1.-). Catalysed by nucleoside triphosphate diphosphatase: mazG (Z4096); nucleoside triphosphate pyrophosphatase: yhdE (Z4606).
Inosine <=> IMP. ATP + Inosine <=> ADP + IMP (R01131, EC 2.7.1.73). Catalysed by inosine kinase: gsk (Z0596).
Adenosine <=> Adenine. Adenosine + Orthophosphate <=> Adenine + alpha-D-Ribose 1-phosphate (R01561, EC 2.4.2.1). Catalysed by purine-nucleoside phosphorylase: deoD; purine-nucleoside/S-methyl-5'-thioadenosine phosphorylase / adenosine deaminase: yfiH; purine/pyrimidine-nucleoside phosphorylase: yaiE.
Xanthine => Xanthosine 5'-phosphate. Xanthosine 5'-phosphate + Diphosphate <=> Xanthine + 5-Phospho-alpha-D-ribose 1-diphosphate (R02142, EC 2.4.2.22, 2.4.2.8). Catalysed by hypoxanthine phosphoribosyltransferase: hpt; xanthine phosphoribosyltransferase: gpt.
Xanthosine 5'-phosphate => Xanthosine. Xanthosine 5'-phosphate + H2O <=> Xanthosine + Orthophosphate (R02719, EC 3.1.3.5). Catalysed by 5'-nucleotidase: nagD; 5'/3'-nucleotidase: surE; 5'-nucleotidase / UDP-sugar diphosphatase: ushA.
Xanthosine <=> Xanthine. Xanthosine + Orthophosphate <=> Xanthine + alpha-D-Ribose 1-phosphate (R02297, EC 2.4.2.1). Catalysed by purine-nucleoside phosphorylase: deoD; purine/pyrimidine-nucleoside phosphorylase: yaiE.
ATP => AMP. ATP + H2O <=> AMP + Diphosphate (R00087, EC 3.6.1.9). Catalysed by nucleoside triphosphate diphosphatase: mazG.
ATP => dATP. ATP + Formate <=> dATP + CO2 + H2O (R11634, EC 1.1.98.6). Catalysed by ribonucleoside-triphosphate reductase (formate): nrdD (Z5848).
GTP => GMP. GTP + H2O <=> GMP + Diphosphate (R00426, EC 3.6.1.9). Catalysed by nucleoside triphosphate diphosphatase: mazG.
GTP => dGTP. GTP + Formate <=> dGTP + CO2 + H2O (R11633, EC 1.1.98.6). Catalysed by ribonucleoside-triphosphate reductase (formate): nrdD.
UTP => UMP. UTP + H2O <=> UMP + Diphosphate (R00662, EC 3.6.1.9, 3.6.1.-). Catalysed by nucleoside triphosphate diphosphatase: mazG; nucleoside triphosphate pyrophosphatase: yhdE; UTP pyrophosphatase: ygjP (Z4438).
UTP => dUTP. UTP + Formate <=> dUTP + CO2 + H2O (R11635, EC 1.1.98.6). Catalysed by ribonucleoside-triphosphate reductase (formate): nrdD.
CTP => CMP. CTP + H2O <=> CMP + Diphosphate (R00515, EC 3.6.1.65, 3.6.1.9, 3.6.1.-). Catalysed by nucleoside triphosphate diphosphatase: mazG; nucleoside triphosphate pyrophosphatase: yhdE; (d)CTP diphosphatase: Z2791.
CTP => dCTP. CTP + Formate <=> dCTP + CO2 + H2O (R11636, EC 1.1.98.6). Catalysed by ribonucleoside-triphosphate reductase (formate): nrdD.
Guanosine <=> GMP. ATP + Guanosine <=> ADP + GMP (R01228, EC 2.7.1.73). Catalysed by inosine kinase: gsk.
XTP => Xanthosine 5'-phosphate. XTP + H2O <=> Xanthosine 5'-phosphate + Diphosphate (R02720, EC 3.6.1.66). Catalysed by XTP/dITP diphosphohydrolase: yggV (Z4299).
dIDP <=> dITP. ATP + dIDP <=> ADP + dITP (R03530, EC 2.7.4.6). Catalysed by nucleoside-diphosphate kinase: ndk.
dITP => 2'-Deoxyinosine 5'-phosphate. dITP + H2O <=> 2'-Deoxyinosine 5'-phosphate + Diphosphate (R03531, EC 3.6.1.66). Catalysed by XTP/dITP diphosphohydrolase: yggV.
2'-Deoxyinosine 5'-phosphate => Deoxyinosine. 2'-Deoxyinosine 5'-phosphate + H2O <=> Deoxyinosine + Orthophosphate (R12958, EC 3.1.3.5, 3.1.3.89). Catalysed by 5'-nucleotidase: nagD; 5'/3'-nucleotidase: surE; 5'-deoxynucleotidase: Z3552; 5'-nucleotidase / UDP-sugar diphosphatase: ushA.
Deoxyinosine <=> Hypoxanthine. Deoxyinosine + Orthophosphate <=> Hypoxanthine + 2-Deoxy-D-ribose 1-phosphate (R02748, EC 2.4.2.1). Catalysed by purine-nucleoside phosphorylase: deoD.
XTP => XDP. XTP + H2O <=> XDP + Orthophosphate (R12589, EC 3.6.1.73). Catalysed by inosine/xanthosine triphosphatase: yjjX (Z5996).
ITP => IDP. ITP + H2O <=> IDP + Orthophosphate (R00719, EC 3.6.1.73). Catalysed by inosine/xanthosine triphosphatase: yjjX.
IDP <=> ITP. ATP + IDP <=> ADP + ITP (R00722, EC 2.7.4.6). Catalysed by nucleoside-diphosphate kinase: ndk.
dAMP <=> dADP. ATP + dAMP <=> ADP + dADP (R01547, EC 2.7.4.3). Catalysed by adenylate kinase: adk.
dAMP => Deoxyadenosine. dAMP + H2O <=> Deoxyadenosine + Orthophosphate (R02088, EC 3.1.3.5, 3.1.3.89). Catalysed by 5'-nucleotidase: nagD; 5'/3'-nucleotidase: surE; 5'-deoxynucleotidase: Z3552; 5'-nucleotidase / UDP-sugar diphosphatase: ushA.
Deoxyadenosine => Deoxyinosine. Deoxyadenosine + H2O <=> Deoxyinosine + Ammonia (R02556, EC 3.5.4.4). Catalysed by adenosine deaminase: add.
Deoxyadenosine <=> Adenine. Deoxyadenosine + Orthophosphate <=> Adenine + 2-Deoxy-D-ribose 1-phosphate (R02557, EC 2.4.2.1). Catalysed by purine-nucleoside phosphorylase: deoD.

## Modules complete in this genome
Adenine ribonucleotide biosynthesis, IMP => ADP,ATP (M00049)
Guanine ribonucleotide biosynthesis, IMP => GDP,GTP (M00050)
Pyrimidine ribonucleotide biosynthesis, UMP => UDP/UTP,CDP/CTP (M00052)
Deoxyribonucleotide biosynthesis, ADP/GDP/CDP/UDP => dATP/dGTP/dCTP/dUTP (M00053)
Pyrimidine deoxyribonucleotide biosynthesis, UDP => dTTP (M00938)
Guanine ribonucleotide degradation, GMP => Urate (M00959)
Adenine ribonucleotide degradation, AMP => Urate (M00958)
